One subsystem of AGORA2 Myroides odoratimimus CCUG 10230, a genome-scale metabolic model of Myroides odoratimimus CCUG 10230, version 2.01: 18 reactions and 15 genes.
Reactions are grouped by the subsystem they have in other AGORA2 strains.

1. Methyltransferase, EC 2.1.1.-
   5 Methyltetrahydropteroyltri L glutamate + S-Adenosyl-L-homocysteine + H+ ⇌ S-Adenosyl-L-methionine + Tetrahydropteroyltri L glutamate  (cytoplasm)
   Genes: HMPREF9712_RS13225

2. S-adenosylhomocysteine nucleosidase reversible, EC 3.2.2.9
   S-Adenosyl-L-homocysteine + H2O ⇌ Adenine + S-Ribosyl-L-homocysteine  (cytoplasm)
   Genes: HMPREF9712_RS01040 and HMPREF9712_RS01040

3. S-ribosylhomocysteine cleavage enzyme, EC 4.4.1.21
   S-Ribosyl-L-homocysteine → 4,5-dihydroxy-2,3-pentanedione + L-homocysteine  (cytoplasm)

4. O-Acetyl-L-homoserine acetate-lyase, EC 2.5.1.49
   O-Acetyl-L-homoserine + Reduced thioredoxin + thiosulfate(2-) ⇌ Acetate + H+ + L-homocysteine + Sulfite + Oxidized thioredoxin  (cytoplasm)
   Genes: HMPREF9712_RS02080 or HMPREF9712_RS02060

5. cysteine synthase (Thiosulfate), EC 2.5.1.47
   O-Acetyl-L-serine + Reduced thioredoxin + thiosulfate(2-) ⇌ Acetate + L-cysteine + H+ + Sulfite + Oxidized thioredoxin  (cytoplasm)
   Genes: HMPREF9712_RS17605 or HMPREF9712_RS12395

6. Cysteine Desulfhydrase, EC 4.4.1.1
   L-cysteine + H2O → Hydrogen sulfide + Ammonium + Pyruvate  (cytoplasm)
   Genes: HMPREF9712_RS02075

7. O-acetylhomoserine (thiol)-lyase, EC 2.5.1.49
   O-Acetyl-L-homoserine + Hydrogen sulfide → Acetate + H+ + L-homocysteine  (cytoplasm)
   Genes: HMPREF9712_RS02080 or HMPREF9712_RS02060

8. Cystathionine Beta-Synthase, EC 4.2.1.22
   L-homocysteine + L-serine → L-cystathionine + H2O  (cytoplasm)
   Genes: HMPREF9712_RS04870

9. Cystathionine G-Lyase, EC 4.4.1.1
   L-cystathionine + H2O → 2-Oxobutanoate + L-cysteine + Ammonium  (cytoplasm)
   Genes: HMPREF9712_RS02075

10. 5-MethyltetrahydrofolateL-homocysteine S-methyltransferase, EC 2.1.1.13
   5-Methyltetrahydrofolate + L-homocysteine ⇌ H+ + L-methionine + 5,6,7,8-Tetrahydrofolate  (cytoplasm)
   Genes: HMPREF9712_RS02055

11. Methionine Adenosyltransferase, EC 2.5.1.6
   ATP + H2O + L-methionine → S-Adenosyl-L-methionine + phosphate + Diphosphate  (cytoplasm)
   Genes: HMPREF9712_RS06405

12. L-methionine-S-oxide reductase, reversible, EC 1.8.4.13, 1.8.4.14
   L-Methionine Sulfoxide + Reduced thioredoxin ⇌ H2O + L-methionine + Oxidized thioredoxin  (cytoplasm)
   Genes: HMPREF9712_RS10065

13. 5 methyltetrahydropteroyltriglutamate homocysteine S methyltransferase, EC 2.1.1.14
   5 Methyltetrahydropteroyltri L glutamate + L-homocysteine → L-methionine + Tetrahydropteroyltri L glutamate  (cytoplasm)
   Genes: HMPREF9712_RS13225

14. cysteine synthase, EC 2.5.1.47
   O-Acetyl-L-serine + Hydrogen sulfide → Acetate + L-cysteine + H+  (cytoplasm)
   Genes: HMPREF9712_RS12395 or HMPREF9712_RS17605

15. O-succinylhomoserine lyase (H2S), irreversible, EC 4.2.99.9
   Hydrogen sulfide + O-Succinyl-L-homoserine → H+ + L-homocysteine + Succinate  (cytoplasm)
   Genes: HMPREF9712_RS02060 or HMPREF9712_RS02080

16. RE3009C
   Phosphoadenosine phosphosulfate + Reduced thioredoxin → 2 H+ + adenosine 3,5-bismonophosphate(4-) + Sulfite + Oxidized thioredoxin  (cytoplasm)
   Genes: HMPREF9712_RS17585 and HMPREF9712_RS17585

17. Serine acetyltransferase (EC 2.3.1.30)
   Acetyl-CoA + L-serine → O-Acetyl-L-serine + CoA  (cytoplasm)
   Genes: HMPREF9712_RS12390 or HMPREF9712_RS17600

18. L-Serine Ammonia-Lyase Ec:4.3.1.17
   L-serine → Ammonium + Pyruvate  (cytoplasm)
   Genes: HMPREF9712_RS06120 and HMPREF9712_RS06120

Subsystem: Methionine and cysteine metabolism